One subsystem of 46867.0 (lanl/friendlyNets), a genome-scale metabolic model of Clostridium chauvoei: 3 reactions and 3 genes.
The model file names no subsystems; reactions are grouped by the subsystem or pathway that their identifiers have in BiGG, VMH, KEGG or MetaCyc, so a group may be only a fragment of its pathway.

- UDP-MurNAc + ATP + L-Alanine => UDP-N-acetylmuramoyl-L-alanine + ADP + Phosphate + H+ in the cytosol. UDP-N-acetylmuramate:L-alanine ligase (ADP-forming) (EC 6.3.2.8), encoded by murC [WP_021876762.1].
- D-Glutamate + ATP + UDP-N-acetylmuramoyl-L-alanine => ADP + Phosphate + H+ + UDP-N-acetylmuramoyl-L-alanyl-D-glutamate in the cytosol. UDP-N-acetylmuramoyl-L-alanine:D-glutamate ligase(ADP-forming) (EC 6.3.2.9), encoded by murD [WP_021876791.1].
- L-Glutamate <=> D-Glutamate in the cytosol. glutamate racemase (EC 5.1.1.3), encoded by murI [WP_021876694.1].

Genes: murC, murD, murI

Subsystem: D-Glutamine and D-glutamate metabolism